One subsystem of BA (cumbof/muODE), a genome-scale metabolic model of an organism or community that the file does not name: 5 reactions and 5 genes.

reaction | equation | compartment | EC | gene rule | PMID
hydrogen-carbonate:L-glutamine amido-ligase (ADP-forming, carbamate-phosphorylating) | H2O + 2 ATP + L-Glutamine + H2CO3 → Phosphate + 2 H+ + 2 ADP + L-Glutamate + Carbamoylphosphate | cytosol | 6.3.5.5 | AP009256_1_555 and AP009256_1_556 | -
Carbamoyl-phosphate:L-ornithine carbamoyltransferase | Carbamoylphosphate + Ornithine → Phosphate + H+ + Citrulline | cytosol | 2.1.3.3 | AP009256_1_958 | -
L-Citrulline:L-aspartate ligase (AMP-forming) | ATP + L-Aspartate + Citrulline → PPi + 2 H+ + AMP + L-Argininosuccinate | cytosol | 6.3.4.5 | AP009256_1_956 | -
2-(Nomega-L-arginino)succinate arginine-lyase (fumarate-forming) | L-Argininosuccinate ⇌ Fumarate + L-Arginine | cytosol | 4.3.2.1 | AP009256_1_955 | -
rxn07456 | 2 ATP + NH3 + H2CO3 → Phosphate + 2 H+ + 2 ADP + Carbamoylphosphate | cytosol | 6.3.5.5 | AP009256_1_555 and AP009256_1_556 | -

Subsystem: L-arginine biosynthesis IV (archaebacteria)